SRR9205939.asm1 (Gibbons-Lab/2021_microbiome_course_data): Riboflavin metabolism
Organism: an organism or community that the file does not name
3 reactions and 4 genes.
The model file names no subsystems; reactions are grouped by the subsystem or pathway that their identifiers have in BiGG, VMH, KEGG or MetaCyc, so a group may be only a fragment of its pathway.

1. Acid phosphatase (FMN), EC 3.1.3.102, 3.1.3.2
   FMN C17H19N4O9P + H2O => Phosphate + Riboflavin C17H20N4O6  (cytosol)
   Genes: k141_23_32 or k141_84_10
   Rhea 35587, 35588; KEGG R00548; MetaNetX MNXR95393

2. GTP cyclohydrolase II
   GTP + 3 H2O => 2 5 Diamino 6 hydroxy 4 5 phosphoribosylamino pyrimidine + Formate + 2 H+ + Diphosphate  (cytosol)
   Genes: k141_28_25
   MetaNetX MNXR100454

3. Diaminohydroxyphosphoribosylaminopyrimidine deaminase
   2 5 Diamino 6 hydroxy 4 5 phosphoribosylamino pyrimidine + H2O + H+ => 5-Amino-6-(5'-phosphoribosylamino)uracil + Ammonium  (cytosol)
   Genes: k141_56_96
   MetaNetX MNXR97430